One subsystem of SRR9275342.asm1 (Gibbons-Lab/2021_microbiome_course_data), a genome-scale metabolic model of an organism or community that the file does not name: 11 reactions and 13 genes.
The model file names no subsystems; reactions are grouped by the subsystem or pathway that their identifiers have in BiGG, VMH, KEGG or MetaCyc, so a group may be only a fragment of its pathway.

1. Acetate kinase, EC 2.7.2.1, 2.7.2.15
   Acetate + ATP <=> Acetyl phosphate + ADP  (cytosol)
   Genes: k141_30_532 or k141_30_712

2. Phosphotransacetylase, EC 2.3.1.8
   Acetyl-CoA + Phosphate <=> Acetyl phosphate + CoA  (cytosol)
   Genes: k141_30_711

3. Aldose reductase (acetol)
   Acetol cytosol + H+ + NADPH => (S)-Propane-1,2-diol + NADP+  (cytosol)
   Genes: k141_26_86 or k141_30_322 or k141_33_154

4. Lactate racemase, EC 5.1.2.1
   L-Lactate <=> D-Lactate  (cytosol)
   Genes: k141_26_36

5. D-lactate dehydrogenase, EC 1.1.1.28
   D-Lactate + NAD+ <=> H+ + NADH + Pyruvate  (cytosol)
   Genes: k141_30_311

6. Pyruvate formate lyase, EC 2.3.1.54
   CoA + Pyruvate => Acetyl-CoA + Formate  (cytosol)
   Genes: k141_11_11 or k141_11_12 or k141_28_14 or (k141_11_11 and k141_11_12)

7. Acetaldehyde dehydrogenase (acetylating), EC 1.2.1.10
   Acetaldehyde + CoA + NAD+ <=> Acetyl-CoA + H+ + NADH  (cytosol)
   Genes: k141_30_322

8. Pyruvate flavodoxin oxidoreductase, EC 1.2.7.-, 1.2.7.1
   CoA + Flavodoxin (oxidized) - obsolete + H+ + Pyruvate => Acetyl-CoA + CO2 + Flavodoxin (reduced) - obsolete  (cytosol)

9. Sodium transport out via ABC system, EC 3.6.3.15, 3.6.3.7
   ATP [cytosol] + H2O [cytosol] + Sodium [cytosol] => ADP [cytosol] + H+ [cytosol] + Sodium [extracellular space] + Phosphate [cytosol]
   Genes: k141_21_40

10. Alcohol dehydrogenase  reverse rxn  acetaldehyde   ethanol, EC 1.1.1.1, 1.1.1.71
   Acetaldehyde + H+ + NADH <=> Ethanol + NAD+  (cytosol)
   Genes: k141_30_405

11. Alcohol dehydrogenase (ethanol), EC 1.1.1.1, 1.1.1.71
   Ethanol + NAD+ <=> Acetaldehyde + H+ + NADH  (cytosol)
   Genes: k141_30_322 or k141_30_405

Genes: k141_30_322, k141_30_532, k141_30_712, k141_30_405, k141_26_86, k141_33_154, k141_30_311, k141_26_36, k141_21_40, k141_11_11, k141_11_12, k141_28_14, k141_30_711

Subsystem: Pyruvate metabolism